Ubiquinone and other terpenoid-quinone biosynthesis in Escherichia coli P0304777 2
Subsystem of AGORA2 Escherichia coli P0304777 2, a genome-scale metabolic model of Escherichia coli P0304777 2, version 2.01. It holds 28 reactions and 18 genes.

- 2-Octaprenyl-3-methyl-6-methoxy-1,4-benzoquinone + NADPH + O2 → H2O + NADP+ + 2-Octaprenyl-3-methyl-5-hydroxy-6-methoxy-1,4-benzoquinone in the cytosol. oxidoreductase (EC 1.14.13.-), encoded by 1116164.3.954_16.peg or 1116164.3.955_16.peg. MetaNetX MNXR60025.
- S-Adenosyl-L-methionine + 2-Octaprenyl-3-methyl-5-hydroxy-6-methoxy-1,4-benzoquinone ⇌ S-Adenosyl-L-homocysteine + Ubiquinone-8 in the cytosol. 3-demethylubiquinone-9 3-o-methyltransferase (EC 2.1.1.64), encoded by 1116164.3.2647_11.peg or 1116164.3.2647_11.peg. MetaNetX MNXR85363.
- S-Adenosyl-L-homocysteine + Menaquinol 7 + NADP+ → 2-Demethylmenaquinone 7 + S-Adenosyl-L-methionine + NADPH in the cytosol. S-adenosylmethione,2-demthylmenaquinone methyltransferase (menaquinone 7), no gene assigned. MetaNetX MNXR93929.
- 2-Demethylmenaquinone 7 + CO2 + NADH + Diphosphate → 1,4-Dihydroxy-2-naphthoate + all-trans-Heptaprenyl diphosphate + NAD+ in the cytosol. 1,4-dihydroxy-2-naphthoate polyprenyltransferase (EC 2.5.1.74), no gene assigned. MetaNetX MNXR79883.
- 1,4-Dihydroxy-2-naphthoate + all-trans-Octaprenyl diphosphate → 2-Demethylmenaquinone 8 + CO2 + H+ + Diphosphate in the cytosol. 1,4-dihydroxy-2-naphthoate octaprenyltransferase, encoded by 1116164.3.4535.peg.
- 2-Demethylmenaquinone 8 + S-Adenosyl-L-methionine ⇌ S-Adenosyl-L-homocysteine + H+ + Menaquinone 8 in the cytosol. S-adenosylmethione:2-demthylmenaquinone methyltransferase (menaquinone 8), encoded by 1116164.3.4435.peg. MetaNetX MNXR68360.
- 1,4-Dihydroxy-2-naphthoate + H+ + all-trans-Octaprenyl diphosphate → 2-Demethylmenaquinol 8 + CO2 + Diphosphate in the cytosol. 1,4-dihydroxy-2-naphthoate octaprenyltransferase (EC 2.5.1.74), no gene assigned. MetaNetX MNXR55224.
- 2-Demethylmenaquinol 8 + S-Adenosyl-L-methionine → S-Adenosyl-L-homocysteine + H+ + Menaquinol 8 in the cytosol. S-adenosylmethione:2-demthylmenaquinole methyltransferase (menaquinone 8) (EC 2.1.1.163), no gene assigned. MetaNetX MNXR710.
- 2-Octaprenyl-3-methyl-5-hydroxy-6-methoxy-1,4-benzoquinol + S-Adenosyl-L-methionine → S-Adenosyl-L-homocysteine + H+ + Ubiquinol-8 in the cytosol. 3-Dimethylubiquinonol 3-methyltransferase (EC 2.1.1.64), no gene assigned. MetaNetX MNXR1632.
- 2-Octaprenyl-6-hydroxyphenol + S-Adenosyl-L-methionine → 2-Octaprenyl-6-methoxyphenol + S-Adenosyl-L-homocysteine + H+ in the cytosol. 2-octaprenyl-6-hydroxyphenol methylase (EC 2.1.1.222, 2.1.1.64), encoded by 1116164.3.2647_11.peg or 1116164.3.2647_11.peg. MetaNetX MNXR3953.
- 2-Octaprenyl-6-methoxyphenol + O2 → 2-Octaprenyl-6-methoxy-1,4-benzoquinone + H2O in the cytosol. 2-octaprenyl-6-methoxyphenol hydroxylase (EC 1.14.13.-), encoded by 1116164.3.3386.peg. MetaNetX MNXR80794.
- 2-Octaprenyl-6-methoxyphenol + 2 ATP + 3 H2O + NAD+ → 2-Octaprenyl-6-methoxy-1,4-benzoquinol + 2 ADP + 3 H+ + NADH + 2 phosphate in the cytosol. 2-octaprenyl-6-methoxyphenol hydroxylase (anaerobic) (EC 1.14.13.-), no gene assigned.
- 2-Octaprenyl-6-methoxy-1,4-benzoquinol + S-Adenosyl-L-methionine → 2-Octaprenyl-3-methyl-6-methoxy- 1,4-benzoquinol + S-Adenosyl-L-homocysteine + H+ in the cytosol. 2-Octaprenyl-6-methoxy-benzoquinol methylase (EC 2.1.1.201), no gene assigned. MetaNetX MNXR69584.
- 2-Octaprenyl-3-methyl-6-methoxy- 1,4-benzoquinol + 2 ATP + 3 H2O + NAD+ → 2-Octaprenyl-3-methyl-5-hydroxy-6-methoxy-1,4-benzoquinol + 2 ADP + 3 H+ + NADH + 2 phosphate in the cytosol. 2-Octaprenyl-3-methyl-6-methoxy-1,4-benzoquinol hydroxylase (anaerobic) (EC 1.14.13.-), no gene assigned. MetaNetX MNXR69587.
- chorismate → 4-hydroxybenzoate + Pyruvate in the cytosol. Chorismate pyruvate lyase (EC 4.1.3.40), encoded by 1116164.3.4660_1.peg. MetaNetX MNXR1161.
- 4-hydroxybenzoate + all-trans-Octaprenyl diphosphate → 3-Octaprenyl-4-hydroxybenzoate + Diphosphate in the cytosol. Hydroxybenzoate octaprenyltransferase (EC 2.5.1.39), encoded by 1116164.3.4661_4.peg. MetaNetX MNXR55621.
- 3-Octaprenyl-4-hydroxybenzoate + H+ → 2-Octaprenylphenol + CO2 in the cytosol. Octaprenyl-hydroxybenzoate decarboxylase (EC 4.1.1.-), encoded by 1116164.3.4443_6.peg. MetaNetX MNXR3978.
- 2-Octaprenylphenol + H+ + NADPH + O2 → 2-Octaprenyl-6-hydroxyphenol + H2O + NADP+ in the cytosol. R04987 (EC 1.14.13.-), encoded by 1116164.3.3385.peg. MetaNetX MNXR15867.
- 2-Octaprenylphenol + 2 ATP + 3 H2O + NAD+ → 2-Octaprenyl-6-hydroxyphenol + 2 ADP + 3 H+ + NADH + 2 phosphate in the cytosol. 2-Octaprenylphenol hydroxylase (anaerobic), no gene assigned. MetaNetX MNXR3981.
- 2-Oxoglutarate + H+ + Isochorismate ⇌ 2-Succinyl-6-hydroxy-2,4-cyclohexadiene-1-carboxylate + CO2 + Pyruvate in the cytosol. 2 succinyl 6 hydroxy 2 4 cyclohexadiene 1 carboxylate synthase (EC 4.2.99.20, 2.2.1.9), no gene assigned. MetaNetX MNXR27537.
- 2-Succinyl-6-hydroxy-2,4-cyclohexadiene-1-carboxylate → H2O + o-Succinylbenzoate in the cytosol. O-succinylbenzoate-CoA synthase (EC 4.2.1.-), encoded by 1116164.3.2676.peg. MetaNetX MNXR4945.
- ATP + CoA + o-Succinylbenzoate → AMP + Diphosphate + O-Succinylbenzoyl-CoA in the cytosol. o-succinylbenzoate-CoA ligase (EC 6.2.1.26), encoded by 1116164.3.2675.peg. MetaNetX MNXR4944.
- H+ + O-Succinylbenzoyl-CoA → 1,4-Dihydroxy-2-naphthoyl-CoA + H2O in the cytosol. 1,4-dihydroxy-2-naphthoyl-CoA synthase, encoded by ECP03047772_RS13835.
- 1,4-Dihydroxy-2-naphthoyl-CoA + H2O → CoA + 1,4-Dihydroxy-2-naphthoate + H+ in the cytosol. 1,4-dihydroxy-2-naphthoyl-CoA hydrolase, encoded by 1116164.3.1979.peg.
- O-Succinylbenzoyl-CoA → CoA + 1,4-Dihydroxy-2-naphthoate in the cytosol. naphthoate synthase (EC 4.1.3.36), encoded by 1116164.3.2677.peg. MetaNetX MNXR3857.
- chorismate ⇌ Isochorismate in the cytosol. isochorismate synthase (EC 5.4.99.6), encoded by 1116164.3.2680.peg. MetaNetX MNXR3070.
- 2-Oxoglutarate + H+ + Isochorismate → 2-Succinyl-5-enolpyruvyl-6-hydroxy-3-cyclohexene-1-carboxylate + CO2 in the cytosol. 2-succinyl-5-enolpyruvyl-6-hydroxy-3-cyclohexene-1-carboxylic-acid synthase (EC 2.2.1.9), encoded by 1116164.3.2679.peg. MetaNetX MNXR57284.
- 2-Succinyl-5-enolpyruvyl-6-hydroxy-3-cyclohexene-1-carboxylate → 2-Succinyl-6-hydroxy-2,4-cyclohexadiene-1-carboxylate + Pyruvate in the cytosol. 2-succinyl-6-hydroxy-2,4-cyclohexadiene-1-carboxylate synthase (EC 4.2.99.20), encoded by 1116164.3.2678.peg. MetaNetX MNXR57288.

Genes: 1116164.3.954_16.peg, 1116164.3.955_16.peg, 1116164.3.3386.peg, 1116164.3.4435.peg, 1116164.3.4660_1.peg, 1116164.3.4535.peg, ECP03047772_RS13835, 1116164.3.2647_11.peg, 1116164.3.4661_4.peg, 1116164.3.2680.peg, 1116164.3.1979.peg, 1116164.3.3385.peg, 1116164.3.2677.peg, 1116164.3.4443_6.peg, 1116164.3.2679.peg, 1116164.3.2678.peg, 1116164.3.2675.peg, 1116164.3.2676.peg